# De Novo Triacylglycerol Biosynthesis TG(i-20:0/22:0/8:0) (PW165629)

Organism: Bos taurus
Category: Metabolic
Propagated by homology from PW041072

## Summary
A triglyceride (TG, triacylglycerol, TAG, or triacylglyceride) is an ester derived from glycerol and three fatty acids. Triglycerides are the main constituents of body fat in humans and other animals, as well as vegetable fat. They are also present in the blood to enable the bidirectional transference of adipose fat and blood glucose from the liver, and are a major component of human skin oils. (Wikipedia) De novo biosynthesis of triglycerides is also known as the phosphatidic acid pathway, and it is mainly associated with the liver and adipose tissue. All membrane-localized enzymes are coloured dark green in the image. First, dihydroxyacetone phosphate (or glycerone phosphate) from glycolysis is used by the cytosolic enzyme glycerol-3-phosphate dehydrogenase [NAD(+)] to synthesize sn-glycerol 3-phosphate. Second, the mitochondrial outer membrane enzyme glycerol-3-phosphate acyltransferase esterifies an acyl-group to the sn-1 position of sn-glycerol 3-phosphate to form 1-acyl-sn-glycerol 3-phosphate (lysophosphatidic acid or LPA). The next three steps are localized to the endoplasmic reticulum membrane. The enzyme 1-acyl-sn-glycerol-3-phosphate acyltransferase converts LPA into phosphatidic acid (1,2-diacyl-sn-glycerol 3-phosphate) by esterifying an acyl-group to the sn-2 position of the glycerol backbone. Next, magnesium-dependent phosphatidate phosphatase catalyzes the conversion of phosphatidic acid into diacylglycerol. Last, the enzyme diacylglycerol O-acyltransferase synthesizes triacylglycerol from diacylglycerol and a fatty acyl-CoA.

## Proteins
Glycerol-3-phosphate dehydrogenase [NAD(+)], cytoplasmic (GPD1, Q5EA88)

## Metabolites
Coenzyme A; DG(i-20:0/22:0/0:0); Dihydroxyacetone phosphate; Docosanoyl-CoA; Glycerol 3-phosphate; Hydrogen Ion; Isoeicosanoyl-CoA; LysoPA(i-20:0/0:0); NAD; NADH; Octanoyl-CoA; PA(i-20:0/22:0); Phosphate; TG(i-20:0/22:0/8:0); Water

## Reactions among these elements
1. Dihydroxyacetone phosphate + NADH => Glycerol 3-phosphate + NAD; catalyst: Glycerol-3-phosphate dehydrogenase [NAD(+)], cytoplasmic (GPD1)
2. Isoeicosanoyl-CoA + Glycerol 3-phosphate => Coenzyme A + LysoPA(i-20:0/0:0); catalyst: Glycerol-3-phosphate acyltransferase (GNPAT)
3. LysoPA(i-20:0/0:0) + Docosanoyl-CoA => Coenzyme A + PA(i-20:0/22:0); catalyst: 1-Acyl-sn-glycerol-3-phosphate acyltransferase
4. PA(i-20:0/22:0) + Water => DG(i-20:0/22:0/0:0) + Phosphate; catalyst: Phosphatidate phosphatase
5. DG(i-20:0/22:0/0:0) + Octanoyl-CoA => TG(i-20:0/22:0/8:0) + Coenzyme A; catalyst: Diacylglycerol O-acyltransferase